Pantothenate and CoA biosynthesis in Limosilactobacillus coleohominis
Subsystem of Lactobacillus coleohominis 101-4-CHN (Tjmoutinho/Lactobacillus), a genome-scale metabolic model of Limosilactobacillus coleohominis. It holds 11 reactions and 6 genes.
The model file names no subsystems; reactions are grouped by the subsystem or pathway that their identifiers have in BiGG, VMH, KEGG or MetaCyc, so a group may be only a fragment of its pathway.

reaction | equation | compartment | EC | gene rule | PMID
rxn12510_c: ATP:pantothenate 4'-phosphotransferase | ATP + PAN ⇌ ADP + H+ + 4-phosphopantothenate | cytosol | 2.7.1.33 | 575594_._3_._peg_._1371 or 575594_._3_._peg_._1371 | -
rxn09177_c: (R)-4'-Phosphopantothenate:L-cysteine ligase | CTP + L-Cysteine + 4-phosphopantothenate → PPi + CMP + 2 H+ + (R)-4'-Phosphopantothenoyl-L-cysteine | cytosol | 6.3.2.5 | 575594_._3_._peg_._436 | -
rxn03047_c: ATP:pantothenate 4'-phosphotransferase | ATP + N-Pantothenoylcysteine ⇌ ADP + H+ + (R)-4'-Phosphopantothenoyl-L-cysteine | cytosol | 2.7.1.33 | 575594_._3_._peg_._1371 | -
rxn02341_c: N-[(R)-4'-Phosphopantothenoyl]-L-cysteine carboxy-lyase | H+ + (R)-4'-Phosphopantothenoyl-L-cysteine → CO2 + Phosphopantetheine | cytosol | 4.1.1.36 | 575594_._3_._peg_._436 and 575594_._3_._peg_._436 | -
rxn02175_c: ATP:pantetheine-4'-phosphate adenylyltransferase | ATP + Phosphopantetheine ⇌ PPi + Dephospho-CoA | cytosol | 2.7.7.3 | 575594_._3_._peg_._49 | -
rxn00100_c: ATP:dephospho-CoA 3'-phosphotransferase | ATP + Dephospho-CoA → ADP + CoA + H+ | cytosol | 2.7.1.24 | 575594_._3_._peg_._575 | -
rxn02128_c: ATP:pantothenate 4'-phosphotransferase | ATP + Pantetheine ⇌ ADP + H+ + Phosphopantetheine | cytosol | 2.7.1.33, 2.7.1.34 | 575594_._3_._peg_._1371 | -
rxn12512_c: (R)-4'-Phosphopantothenate:L-cysteine ligase | ATP + L-Cysteine + 4-phosphopantothenate → PPi + AMP + 2 H+ + (R)-4'-Phosphopantothenoyl-L-cysteine | cytosol | 6.3.2.5, 6.3.2.51 | 575594_._3_._peg_._436 | -
rxn01790_c: (R)-Pantoate:NADP+ 2-oxidoreductase | NADP + Pantoate ⇌ NADPH + H+ + 2-Dehydropantoate | cytosol | 1.1.1.169 | 575594_._3_._peg_._304 or 575594_._3_._peg_._304 | -
rxn00912_c: 5,10-Methylenetetrahydrofolate:3-methyl-2-oxobutanoate hydroxymethyltransferase | H2O + 3-Methyl-2-oxobutanoate + 5-10-Methylenetetrahydrofolate ⇌ Tetrahydrofolate + 2-Dehydropantoate | cytosol | 2.1.2.11 | 575594_._3_._peg_._1696 | -
rxn06023_c: CoA:apo-[acyl-carrier-protein] pantetheinephosphotransferase | CoA + apo-ACP → Adenosine 3-5-bisphosphate + ACP | cytosol | 2.7.8.-, 2.7.8.7 | - | -